# Oxidative phosphorylation - Corynebacterium sp. sy039
KEGG pathway cory00190
Organism: Corynebacterium sp. sy039 (Prokaryotes > Bacteria > Actinomycetota > Corynebacterium)
Genes are placed on KEGG's reference pathway by orthology. The organism may not use every step.
Class: Metabolism > Energy metabolism

## Reactions
* Succinate + Quinone => Fumarate + Hydroquinone. Quinone + Succinate <=> Hydroquinone + Fumarate (R02164, EC 1.3.5.1). Catalysed by succinate dehydrogenase flavoprotein subunit: FQV43_09065; succinate dehydrogenase iron-sulfur subunit: FQV43_09060; succinate dehydrogenase cytochrome b subunit: FQV43_09070.

## Other genes on the map
* FQV43_04975: NAD(P)/FAD-dependent oxidoreductase [K03885; EC 1.6.5.9]
* FQV43_07040: Rieske 2Fe-2S domain-containing protein [K03890; EC 7.1.1.8]
* FQV43_07035: cytochrome bc complex cytochrome b subunit [K03891; EC 7.1.1.8]
* FQV43_07045: c-type cytochrome [K03889; EC 7.1.1.8]
* FQV43_05340: protoheme IX farnesyltransferase [K02257; EC 2.5.1.141]
* FQV43_07055: cytochrome-c oxidase [K27109; EC 7.1.1.9]
* FQV43_07050: heme-copper oxidase subunit III [K02276; EC 7.1.1.9]
* ctaD (FQV43_08075): cytochrome c oxidase subunit I [K02274; EC 7.1.1.9]
* FQV43_07060: cytochrome c oxidase subunit II [K02275; EC 7.1.1.9]
* FQV43_03800: F0F1 ATP synthase subunit alpha [K02111; EC 7.1.2.2, 7.2.2.1]
* atpD (FQV43_03810): F0F1 ATP synthase subunit beta [K02112; EC 7.1.2.2, 7.2.2.1]
* FQV43_03805: F0F1 ATP synthase subunit gamma [K02115]
* FQV43_03795: F0F1 ATP synthase subunit delta [K02113]
* FQV43_03815: F0F1 ATP synthase subunit epsilon [K02114]
* atpB (FQV43_03780): F0F1 ATP synthase subunit A [K02108]
* FQV43_03790: F0F1 ATP synthase subunit B [K02109]
* atpE (FQV43_03785): ATP synthase F0 subunit C [K02110]
* FQV43_01405: inorganic diphosphatase [K01507; EC 3.6.1.1]
* ppk2 (FQV43_00965): polyphosphate kinase 2 [K22468; EC 2.7.4.34]
* ppk2 (FQV43_03065): polyphosphate kinase 2 [K22468; EC 2.7.4.34]

## Modules complete in this genome
* Cytochrome bc1 complex respiratory unit (M00151)
* Cytochrome c oxidase, prokaryotes (M00155)
* F-type ATPase, prokaryotes and chloroplasts (M00157)
